One subsystem of Gut microbiome atlas model msp_0071, a genome-scale metabolic model of Roseburia hominis (metagenomic species pangenome msp_0071): 4 reactions.
The model file names no subsystems; reactions are grouped by the subsystem or pathway that their identifiers have in BiGG, VMH, KEGG or MetaCyc, so a group may be only a fragment of its pathway.

1. 4-Hydroxy-4-carboxymethyl-2-oxoglutarate pyruvate-lyase, EC 4.1.3.17
   4-Carboxy-4-hydroxy-2-oxoadipate -> Pyruvate + Oxaloacetate  (cytosol)

2. 4-Hydroxy-4-methyl-2-oxoglutarate pyruvate-lyase, EC 4.1.3.17
   2 Pyruvate -> Parapyruvate  (cytosol)

3. (S)-3-Hydroxybutanoyl-CoA:NADP+ oxidoreductase, EC 1.1.1.157
   NADPH + H+ + Acetoacetyl-CoA -> NADP + (S)-3-Hydroxybutyryl-CoA  (cytosol)

4. 4-Carboxymuconolactone carboxy-lyase, EC 4.1.1.44
   H+ + 4-Carboxymuconolactone <-> CO2 + 3-oxoadipate-enol-lactone  (cytosol)

Subsystem: Benzoate degradation